Bordetella_SEED_model (SystemsBioinformatics/pub-data): Reactions with no subsystem (part 1 of 3)
Organism: an organism or community that the file does not name
370 reactions and 257 genes.

1. N Acyl L aspartate amidohydrolase (R_rxn00390_c0), EC 3.5.1.15
   H2O + N-Acyl-L-aspartate <=> L-Aspartate + Carboxylic acid  (cytosol_0)
   Genes: BP3506
   Note: PROTEIN_ASSOCIATION:BP3506

2. RXN0 6987c (R_rxn12637_c0), EC 3.4.13.18
   H2O + gly-asp-L <=> Glycine + L-Aspartate  (cytosol_0)
   Genes: BP1418 or BP2421 or BP0869 or BP2398 or BP2398
   Note: PROTEIN_ASSOCIATION:(BP1418 or BP2421 or BP0869 or BP2398 or BP2398)

3. Gly Phe aminopeptidase (R_rxn12846_c0), EC 3.4.11.2
   H2O + Gly-Phe <=> Glycine + L-Phenylalanine  (cytosol_0)
   Genes: BP1418 or BP2421 or BP0869 or BP2398 or BP2398
   Note: PROTEIN_ASSOCIATION:(BP1418 or BP2421 or BP0869 or BP2398 or BP2398)

4. RXN0 6977c (R_rxn12641_c0), EC 3.4.13.18
   H2O + L-alanylglycine <=> Glycine + L-Alanine  (cytosol_0)
   Genes: BP1418 or BP2421 or BP0869 or BP2398 or BP2398
   Note: PROTEIN_ASSOCIATION:(BP1418 or BP2421 or BP0869 or BP2398 or BP2398)

5. Gly Try aminopeptidase (R_rxn12847_c0), EC 3.4.11.2
   H2O + Gly-Tyr <=> Glycine + L-Tyrosine  (cytosol_0)
   Genes: BP1418 or BP2421 or BP0869 or BP2398 or BP2398
   Note: PROTEIN_ASSOCIATION:(BP1418 or BP2421 or BP0869 or BP2398 or BP2398)

6. RXN0 6983c (R_rxn12646_c0), EC 3.4.13.18
   H2O + Gly-Gln <=> Glycine + L-Glutamine  (cytosol_0)
   Genes: BP1418 or BP2421 or BP0869 or BP2398 or BP2398
   Note: PROTEIN_ASSOCIATION:(BP1418 or BP2421 or BP0869 or BP2398 or BP2398)

7. Gly Cys aminopeptidase (R_rxn12844_c0), EC 3.4.11.2
   H2O + Gly-Cys <=> Glycine + L-Cysteine  (cytosol_0)
   Genes: BP1418 or BP2421 or BP0869 or BP2398 or BP2398
   Note: PROTEIN_ASSOCIATION:(BP1418 or BP2421 or BP0869 or BP2398 or BP2398)

8. methionyl aminopeptidase (R_rxn12634_c0)
   H2O + gly-glu-L <=> Glycine + L-Glutamate  (cytosol_0)
   Genes: BP1418 or BP2421 or BP0869 or BP2398 or BP2398
   Note: PROTEIN_ASSOCIATION:(BP1418 or BP2421 or BP0869 or BP2398 or BP2398)

9. 10 Formyltetrahydrofolate L glutamate ligase ADP forming (R_rxn01210_c0), EC 6.3.2.12, 6.3.2.17
   ATP + L-Glutamate + 10-Formyltetrahydrofolate => H+ + ADP + Phosphate + 10-Formyl-THF-L-glutamate  (cytosol_0)
   Genes: BP1412 and BP1412
   Note: PROTEIN_ASSOCIATION:(BP1412 and BP1412)

10. methionyl aminopeptidase (R_rxn12640_c0)
   H2O + ala-L-glu-L <=> L-Glutamate + L-Alanine  (cytosol_0)
   Genes: BP1418 or BP2421 or BP0869 or BP2398 or BP2398
   Note: PROTEIN_ASSOCIATION:(BP1418 or BP2421 or BP0869 or BP2398 or BP2398)

11. 4 Hydroxy L glutamate 2 oxoglutarate aminotransferase (R_rxn02339_c0), EC 2.6.1.23
   2-Oxoglutarate + 4-Hydroxy-L-glutamate <=> L-Glutamate + 4-Hydroxy-2-oxoglutarate  (cytosol_0)
   Genes: BP1185 or BP2599 or BP3870
   Note: PROTEIN_ASSOCIATION:(BP1185 or BP2599 or BP3870)

12. gamma glutamyltranspeptidase family protein (R_rxn02792_c0), EC 2.3.2.2
   H+ + L-Glutamate + L-3-Cyanoalanine => H2O + CO2 + gamma-Glutamyl-3-aminopropiononitrile  (cytosol_0)
   Genes: BP3052 or BP2693 or BP0252
   Note: PROTEIN_ASSOCIATION:(BP3052 or BP2693 or BP0252)

13. ATP L glutamate 1 phosphotransferase (R_rxn00181_c0), EC 2.7.2.13
   H+ + ATP + L-Glutamate <=> ADP + L-Glutamyl 1-phosphate  (cytosol_0)
   Genes: BP1001
   Note: PROTEIN_ASSOCIATION:BP1001

14. GramNegativeBiomass auto biomass (bio1)
   40.1102 ATP + 0.50987 Glycine + 0.00309647 GSH + 0.00309647 TPP + 35.5403 H2O + 0.200831 L-Aspartate + 0.00309647 S-Adenosyl-L-methionine + 0.127801 L-Methionine + 0.179456 L-Serine + 0.00309647 CoA + 0.00309647 NAD + 0.0160207 dCTP + 0.00309647 NADP + 0.285438 L-Lysine + 0.00309647 ACP + DNA replication + 0.00309647 Ubiquinone-8 + 0.219088 L-Glutamate + 0.135407 GTP + 0.00309647 Sulfate + 0.0841036 CTP + 0.0761465 L-Cysteine + 0.00309647 10-Formyltetrahydrofolate + 0.00309647 Cl- + 0.010648 Phosphatidylglycerol dioctadecanoyl + 0.010648 Stearoylcardiolipin (B. subtilis) + 0.00309647 FAD + 0.00309647 Putrescine + 0.00309647 5-Methyltetrahydrofolate + 0.154519 L-Phenylalanine + 0.427934 L-Alanine + 0.00309647 Pyridoxal phosphate + 0.219088 L-Glutamine + 0.200831 L-Asparagine + 0.00309647 Menaquinone 8 + 0.00309647 2-Demethylmenaquinone 8 + 0.010648 Diisoheptadecanoylphosphatidylglycerol + 0.010648 Isoheptadecanoylcardiolipin (B. subtilis) + 0.010648 Dianteisoheptadecanoylphosphatidylglycerol + 0.010648 Anteisoheptadecanoylcardiolipin (B. subtilis) + 0.010648 phosphatidylethanolamine dioctadecanoyl + 0.00309647 Cu2+ + 0.00309647 Tetrahydrofolate + 0.246697 L-Arginine + 0.00309647 Riboflavin + 0.375389 L-Leucine + 0.0160207 TTP + 0.184355 L-Proline + 0.120677 L-Tyrosine + 0.241799 L-Isoleucine + 0.00309647 Zn2+ + 0.0160207 dATP + 0.211073 L-Threonine + 0.0908319 UTP + RNA transcription + 0.00309647 Spermidine + 0.0472019 L-Tryptophan + 0.352233 L-Valine + 0.00309647 Heme + Protein biosynthesis + 0.0792636 L-Histidine + 0.0160207 dGTP + 0.00309647 Mg + 0.00309647 K+ + 0.00309647 fe3 + 0.010648 Dianteisoheptadecanoylphosphatidylethanolamine + 0.0250106 Bactoprenyl diphosphate + 0.0250106 Peptidoglycan polymer (n subunits) + 0.010648 Diisoheptadecanoylphosphatidylethanolamine + 0.00309647 Fe2+ + 0.00309647 Calomide + 0.0250106 core oligosaccharide lipid A + 0.00309647 Siroheme + 0.00309647 Co2+ + 0.00309647 Mn2+ + 0.00309647 Ca2+ => 0.484601 PPi + 40 H+ + 40 ADP + 39.9969 Phosphate + 0.0250106 Peptidoglycan polymer (n-1 subunits) + 0.00309647 Cobinamide + Biomass + 0.00309647 apo-ACP + 0.00309647 Dimethylbenzimidazole  (cytosol_0)
   Note: PROTEIN_ASSOCIATION:
PROTEIN_CLASS:

15. Peptidoglycan subunit synthesis (R_rxn10199_c0)
   Undecaprenyl-diphospho-N-acetylmuramoyl--N-acetylglucosamine-L-ala-D-glu-meso-2-6-diaminopimeloyl-D-ala-D-ala + Peptidoglycan polymer (n-1 subunits) <=> Bactoprenyl diphosphate + Peptidoglycan polymer (n subunits)  (cytosol_0)
   Genes: BP0905 or BP3655
   Note: PROTEIN_ASSOCIATION:(BP0905 or BP3655)

16. methionyl aminopeptidase (R_rxn12644_c0)
   H2O + ala-L-Thr-L <=> L-Alanine + L-Threonine  (cytosol_0)
   Genes: BP1418 or BP2421 or BP0869 or BP2398 or BP2398
   Note: PROTEIN_ASSOCIATION:(BP1418 or BP2421 or BP0869 or BP2398 or BP2398)

17. RXN0 6976c (R_rxn12639_c0), EC 3.4.13.18
   H2O + Ala-Gln <=> L-Alanine + L-Glutamine  (cytosol_0)
   Genes: BP1418 or BP2421 or BP0869 or BP2398 or BP2398
   Note: PROTEIN_ASSOCIATION:(BP1418 or BP2421 or BP0869 or BP2398 or BP2398)

18. RXN0 6975c (R_rxn12633_c0), EC 3.4.13.18
   H2O + ala-L-asp-L <=> L-Aspartate + L-Alanine  (cytosol_0)
   Genes: BP1418 or BP2421 or BP0869 or BP2398 or BP2398
   Note: PROTEIN_ASSOCIATION:(BP1418 or BP2421 or BP0869 or BP2398 or BP2398)

19. RXN0 6978c (R_rxn12642_c0), EC 3.4.13.18
   H2O + Ala-His <=> L-Alanine + L-Histidine  (cytosol_0)
   Genes: BP1418 or BP2421 or BP0869 or BP2398 or BP2398
   Note: PROTEIN_ASSOCIATION:(BP1418 or BP2421 or BP0869 or BP2398 or BP2398)

20. methionyl aminopeptidase (R_rxn12636_c0)
   H+ + H2O + met-L-ala-L <=> L-Methionine + L-Alanine  (cytosol_0)
   Genes: BP1418 or BP2421 or BP0869 or BP2398 or BP2398
   Note: PROTEIN_ASSOCIATION:(BP1418 or BP2421 or BP0869 or BP2398 or BP2398)

21. RXN0 6974c (R_rxn12635_c0), EC 3.4.13.18
   H2O + Gly-Met <=> Glycine + L-Methionine  (cytosol_0)
   Genes: BP1418 or BP2421 or BP0869 or BP2398 or BP2398
   Note: PROTEIN_ASSOCIATION:(BP1418 or BP2421 or BP0869 or BP2398 or BP2398)

22. Gly Leu aminopeptidase (R_rxn12845_c0), EC 3.4.11.2
   H2O + Gly-Leu <=> Glycine + L-Leucine  (cytosol_0)
   Genes: BP1418 or BP2421 or BP0869 or BP2398 or BP2398
   Note: PROTEIN_ASSOCIATION:(BP1418 or BP2421 or BP0869 or BP2398 or BP2398)

23. Glycodeoxycholate amidohydrolase (R_rxn03094_c0), EC 3.5.1.24
   H2O + Glycodeoxycholate <=> Glycine + Deoxycholate  (cytosol_0)
   Genes: BP0246 or BP2449
   Note: PROTEIN_ASSOCIATION:(BP0246 or BP2449)

24. methionyl aminopeptidase (R_rxn12645_c0)
   H2O + gly-asn-L <=> Glycine + L-Asparagine  (cytosol_0)
   Genes: BP1418 or BP2421 or BP0869 or BP2398 or BP2398
   Note: PROTEIN_ASSOCIATION:(BP1418 or BP2421 or BP0869 or BP2398 or BP2398)

25. Taurodeoxycholate amidohydrolase (R_rxn03095_c0), EC 3.5.1.24
   H2O + Taurodeoxycholate <=> Taurine + Deoxycholate  (cytosol_0)
   Genes: BP2449 or BP0246
   Note: PROTEIN_ASSOCIATION:(BP2449 or BP0246)

26. Nalpha Benzyloxycarbonyl L leucine urethanehydrolase (R_rxn01854_c0), EC 3.5.1.64
   H+ + H2O + N(alpha)-Benzyloxycarbonyl-L-leucine <=> CO2 + L-Leucine + Phenylcarbinol  (cytosol_0)
   Genes: BP2725
   Note: PROTEIN_ASSOCIATION:BP2725

27. L Histidinol NAD plus oxidoreductase (R_rxn00859_c0), EC 1.1.1.23
   H2O + 2 NAD + L-Histidinol <=> 3 H+ + 2 NADH + L-Histidine  (cytosol_0)
   Genes: BP3768
   Note: PROTEIN_ASSOCIATION:BP3768

28. thiazole phosphate synthesis (R_rxn09310_c0)
   ATP + 1-deoxy-D-xylulose5-phosphate + L-Cysteine + L-Tyrosine => PPi + 2 H+ + H2O + AMP + CO2 + 4-Methyl-5--2-phosphoethyl-thiazole + L-Alanine + 4-Hydroxy-benzylalcohol  (cytosol_0)
   Genes: BP3690 and unknown genes
   Note: PROTEIN_ASSOCIATION:(BP3690 and Unknown and Unknown and Unknown and Unknown and Unknown)

29. Acyl CoA hydrolase (R_rxn05824_c0), EC 3.1.2.18, 3.1.2.19, 3.1.2.20
   H2O + Acyl-CoA <=> 2 H+ + Carboxylic acid + CoA  (cytosol_0)
   Genes: BP2807
   Note: PROTEIN_ASSOCIATION:BP2807

30. R06134 (R_rxn07056_c0), EC 3.5.1.1, 3.5.1.12, 3.5.1.19
   H2O + Amide <=> Carboxylic acid + NH3  (cytosol_0)
   Genes: (BP0655 or BP3588) or BP0474 or BP0960
   Note: PROTEIN_ASSOCIATION:((BP0655 or BP3588) or BP0474 or BP0960)

31. Biotin synthase (R_rxn08180_c0), EC 2.8.1.6
   S-Adenosyl-L-methionine + S + Dethiobiotin => H+ + L-Methionine + BIOT + 5'-Deoxyadenosine  (cytosol_0)
   Genes: BP2718
   Note: PROTEIN_ASSOCIATION:BP2718

32. Biotin apo propionyl CoA carbon dioxide ligase ADP forming (R_rxn06734_c0), EC 6.3.4.10
   ATP + BIOT + Apo-[propionyl-CoA-carboxylase (ATP-hydrolysing)] <=> PPi + H+ + AMP + Holo-[propionyl-CoA-carboxylase (ATP-hydrolysing)]  (cytosol_0)
   Genes: BP1335
   Note: PROTEIN_ASSOCIATION:BP1335

33. Biotin sulfoxide reductase (R_rxn08178_c0)
   H+ + NADH + d-biotin d-sulfoxide <=> H2O + BIOT + NAD  (cytosol_0)
   Genes: BP0675
   Note: PROTEIN_ASSOCIATION:BP0675

34. Biotin amide amidohydrolase (R_rxn00794_c0), EC 3.5.1.12
   H2O + Biotin amide <=> BIOT + NH3  (cytosol_0)
   Genes: BP3588 or BP0655
   Note: PROTEIN_ASSOCIATION:(BP3588 or BP0655)

35. FACOAL160ISO (R_rxn05250_c0), EC 6.2.1.3
   ATP + CoA + fa6 => PPi + AMP + fa6coa  (cytosol_0)
   Genes: BP0778 or BP2811 or BP3246 or BP0624 or BP0329 or BP1099 or BP0930 or BP0532
   Note: PROTEIN_ASSOCIATION:(BP0778 or BP2811 or BP3246 or BP0624 or BP0329 or BP1099 or BP0930 or BP0532)

36. 14 methyl pentadecanoyl ACP acyl carrier protein transferase (R_rxn05456_c0), EC 2.3.1.0
   2 H+ + CoA + 14-methyl-pentadecanoyl-ACP <=> fa6coa + ACP  (cytosol_0)
   Genes: BP2442
   Note: PROTEIN_ASSOCIATION:BP2442

37. Acyl carrier protein acetyltransferase (R_rxn05457_c0)
   CoA + Myristoyl-ACP <=> Myristoyl-CoA + ACP  (cytosol_0)
   Genes: BP2442
   Note: PROTEIN_ASSOCIATION:BP2442

38. stearyl ACP acyl carrier protein transferase (R_rxn05459_c0), EC 2.3.1.3
   H+ + CoA + Octodecanoyl-ACP <=> ACP + strcoa  (cytosol_0)
   Genes: BP2442
   Note: PROTEIN_ASSOCIATION:BP2442

39. 13 methyl tetra decanoyl ACP acyl carrier protein transferase (R_rxn05453_c0), EC 2.3.1.0
   2 H+ + CoA + 13-methyl-tetra-decanoyl-ACP <=> ACP + fa3coa  (cytosol_0)
   Genes: BP2442
   Note: PROTEIN_ASSOCIATION:BP2442

40. 2 methylbutanoyl CoA acyl carrier protein transferase (R_rxn05358_c0), EC 2.3.1.0
   ACP + 2-Methylbutyryl-CoA <=> H+ + CoA + 2-methylbutyryl-ACP  (cytosol_0)
   Genes: BP2442
   Note: PROTEIN_ASSOCIATION:BP2442

41. 4 methyl 3 oxo hexanoyl ACP malonyl acyl carrier protein C acyltransferase decarboxylating (R_rxn05359_c0), EC 2.3.1.0
   Malonyl-acyl-carrierprotein- + 2-methylbutyryl-ACP => CO2 + ACP + 4-methyl-3-oxo-hexanoyl-ACP  (cytosol_0)
   Genes: BP2439 and BP2443
   Note: PROTEIN_ASSOCIATION:(BP2439 and BP2443)

42. 2 methylpropionyl CoA acyl carrier protein transferase (R_rxn05408_c0), EC 2.3.1.0
   ACP + Isobutyryl-CoA <=> H+ + CoA + isobutyryl-ACP  (cytosol_0)
   Genes: BP2442
   Note: PROTEIN_ASSOCIATION:BP2442

43. 2 methylpropionyl ACP malonyl acyl carrier protein C acyltransferase decarboxylating (R_rxn05409_c0), EC 2.3.1.0
   Malonyl-acyl-carrierprotein- + isobutyryl-ACP => CO2 + ACP + 4-methyl-3-oxo-pentanoyl-ACP  (cytosol_0)
   Genes: BP2439 and BP2443
   Note: PROTEIN_ASSOCIATION:(BP2439 and BP2443)

44. 14 methyl hexa decanoyl ACP acyl carrier protein transferase (R_rxn05452_c0), EC 2.3.1.0
   2 H+ + CoA + 14-methyl-hexa-decanoyl-ACP <=> ACP + fa12coa  (cytosol_0)
   Genes: BP2442
   Note: PROTEIN_ASSOCIATION:BP2442

45. 12 methyl tetra decanoyl ACP acyl carrier protein transferase (R_rxn05451_c0), EC 2.3.1.0
   2 H+ + CoA + 12-methyl-tetra-decanoyl-ACP <=> ACP + fa4coa  (cytosol_0)
   Genes: BP2442
   Note: PROTEIN_ASSOCIATION:BP2442

46. 12 methyl tridecanoyl ACP acyl carrier protein transferase (R_rxn05455_c0), EC 2.3.1.0
   2 H+ + CoA + 12-methyl-tridecanoyl-ACP <=> ACP + fa1coa  (cytosol_0)
   Genes: BP2442
   Note: PROTEIN_ASSOCIATION:BP2442

47. 15 methyl hexa decanoyl ACP acyl carrier protein transferase (R_rxn05454_c0), EC 2.3.1.0
   2 H+ + CoA + 15-methyl-hexa-decanoyl-ACP <=> ACP + fa11coa  (cytosol_0)
   Genes: BP2442
   Note: PROTEIN_ASSOCIATION:BP2442

48. 3 methylbutanoyl CoA acyl carrier protein transferase (R_rxn05383_c0), EC 2.3.1.0
   ACP + Isovaleryl-CoA <=> H+ + CoA + isovaleryl-ACP  (cytosol_0)
   Genes: BP2442
   Note: PROTEIN_ASSOCIATION:BP2442

49. 3 methylbutanoyl ACP malonyl acyl carrier protein C acyltransferase decarboxylating (R_rxn05384_c0), EC 2.3.1.0
   Malonyl-acyl-carrierprotein- + isovaleryl-ACP => CO2 + ACP + 5-methyl-3-oxo-hexanoyl-ACP  (cytosol_0)
   Genes: BP2443 and BP2439
   Note: PROTEIN_ASSOCIATION:(BP2443 and BP2439)

50. 5 methyl 3 oxo hexanoyl ACP NADP plus oxidoreductase (R_rxn05385_c0), EC 1.1.1.0
   H+ + NADPH + 5-methyl-3-oxo-hexanoyl-ACP <=> NADP + 5-methyl-3-hydroxy-hexanoyl-ACP  (cytosol_0)
   Genes: BP2441 or BP0813 or BP1672 or BP3010 or BP1785 or BP1128
   Note: PROTEIN_ASSOCIATION:(BP2441 or BP0813 or BP1672 or BP3010 or BP1785 or BP1128)

51. 4 methyl 3 oxo pentanoyl ACP NADP plus oxidoreductase (R_rxn05410_c0), EC 1.1.1.0
   H+ + NADPH + 4-methyl-3-oxo-pentanoyl-ACP <=> NADP + 4-methyl-3-hydroxy-pentanoyl-ACP  (cytosol_0)
   Genes: BP1785 or BP3010 or BP1128 or BP1672 or BP2441 or BP0813
   Note: PROTEIN_ASSOCIATION:(BP1785 or BP3010 or BP1128 or BP1672 or BP2441 or BP0813)

52. 4 methyl 3 oxo hexanoyl ACP NADP plus oxidoreductase (R_rxn05360_c0), EC 1.1.1.0
   H+ + NADPH + 4-methyl-3-oxo-hexanoyl-ACP <=> NADP + 4-methyl-3-hydroxy-hexanoyl-ACP  (cytosol_0)
   Genes: BP1128 or BP3010 or BP1785 or BP2441 or BP0813 or BP1672
   Note: PROTEIN_ASSOCIATION:(BP1128 or BP3010 or BP1785 or BP2441 or BP0813 or BP1672)

53. 7 methyl trans oct 2 enoyl ACP NAD plus oxidoreductase A specific (R_rxn05440_c0), EC 1.3.1.0
   H+ + NADH + 7-methyl-trans-oct-2-enoyl-ACP => NAD + 7-methyl-octanoyl-ACP  (cytosol_0)
   Genes: BP1002 or BP3215
   Note: PROTEIN_ASSOCIATION:(BP1002 or BP3215)

54. 7 methyl octanoyl ACP malonyl acyl carrier protein C acyltransferase decarboxylating (R_rxn05392_c0), EC 2.3.1.0
   7-methyl-octanoyl-ACP + Malonyl-acyl-carrierprotein- => CO2 + ACP + 9-methyl-3-oxo-decanoyl-ACP  (cytosol_0)
   Genes: BP2443 and BP2439
   Note: PROTEIN_ASSOCIATION:(BP2443 and BP2439)

55. 9 methyl 3 oxo decanoyl ACP NADP plus oxidoreductase (R_rxn05393_c0), EC 1.1.1.0
   H+ + NADPH + 9-methyl-3-oxo-decanoyl-ACP <=> NADP + 9-methyl-3-hydroxy-decanoyl-ACP  (cytosol_0)
   Genes: BP1785 or BP3010 or BP1128 or BP1672 or BP2441 or BP0813
   Note: PROTEIN_ASSOCIATION:(BP1785 or BP3010 or BP1128 or BP1672 or BP2441 or BP0813)

56. citrate hydroxymutase (R_rxn00973_c0), EC 4.2.1.3
   Citrate <=> Isocitrate  (cytosol_0)
   Genes: BP2021 and unknown gene and BP2014 and BP2014 and unknown gene
   Note: PROTEIN_ASSOCIATION:(BP2021 and Unknown and BP2014 and BP2014 and Unknown)

57. DNA replication (R_rxn13783_c0)
   => DNA replication  (cytosol_0)
   Genes: BP0944 and unknown gene and BP0489 and unknown gene and BP1243 and unknown gene and BP1848 and BP0490 and BP1266 and unknown gene and BP3558 and BP1549 and BP2042 and BP3292 and BP2332 and unknown gene and BP3822 and BP1264 and BP2185 and BP0491 and unknown gene and BP3662 and BP1759
   Note: PROTEIN_ASSOCIATION:(BP0944 and Unknown and BP0489 and Unknown and BP1243 and Unknown and BP1848 and BP0490 and BP1266 and Unknown and BP3558 and BP1549 and BP2042 and BP3292 and BP2332 and Unknown and BP3822 and BP1264 and BP2185 and BP0491 and Unknown and BP3662 and BP1759)

58. ATP guanidinoethyyl methyl phosphate phosphotransferase (R_rxn03046_c0), EC 2.7.3.7
   ATP + Guanidinoethyl methyl phosphate <=> H+ + ADP + N'-Phosphoguanidinoethyl methyl phosphate  (cytosol_0)
   Genes: BP1072
   Note: PROTEIN_ASSOCIATION:BP1072

59. Sulfate adenyltransferase (R_rxn09240_c0)
   ATP + H2O + GTP + Sulfate <=> PPi + H+ + Phosphate + GDP + APS  (cytosol_0)
   Genes: unknown gene and BP0970A
   Note: PROTEIN_ASSOCIATION:(Unknown and BP0970A)

60. 15 methyl trans hexa dec 2 enoyl ACP NADP plus oxidoreductase A specific (R_rxn05407_c0), EC 1.3.1.0
   H+ + NADPH + 15-methyl-trans-hexa-dec-2-enoyl-ACP => NADP + 15-methyl-hexa-decanoyl-ACP  (cytosol_0)
   Genes: BP2841
   Note: PROTEIN_ASSOCIATION:BP2841

61. O Succinylbenzoyl CoA 1 4 dihydroxy 2 naphthoate lyase (R_rxn02898_c0), EC 4.1.3.36
   Succinylbenzoyl-CoA => CoA + 1-4-Dihydroxy-2-naphthoate  (cytosol_0)
   Genes: BP0556
   Note: PROTEIN_ASSOCIATION:BP0556

62. Lysophospholipase L1 2 acylglycerophosphoethanolamine n C16 1 periplasm (R_rxn08807_c0), EC 3.1.1.5
   H2O + 1-Acyl-sn-glycero-3-phosphoethanolamine hexadec-9-enoyl <=> H+ + Glycerophosphoethanolamine + hexadecenoate  (cytosol_0)
   Genes: BP0395
   Note: PROTEIN_ASSOCIATION:BP0395

63. Lysophospholipase L2 2 acylglycerophosphoethanolamine n C12 0 (R_rxn08838_c0), EC 3.1.1.5
   H2O + 2-Acyl-sn-glycero-3-phosphoethanolamine dodecanoyl <=> H+ + Glycerophosphoethanolamine + ddca  (cytosol_0)
   Genes: BP0395
   Note: PROTEIN_ASSOCIATION:BP0395

64. Lysophospholipase L1 2 acylglycerophosphoethanolamine n C18 1 periplasm (R_rxn08809_c0), EC 3.1.1.5
   H2O + L-2-Lysophosphatidylethanolamine <=> H+ + Glycerophosphoethanolamine + octadecenoate  (cytosol_0)
   Genes: BP0395
   Note: PROTEIN_ASSOCIATION:BP0395

65. Lysophospholipase L2 2 acylglycerophosphoethanolamine n C16 0 (R_rxn08841_c0), EC 3.1.1.5
   H2O + 2-Acyl-sn-glycero-3-phosphoethanolamine (n-C16:0) <=> H+ + Glycerophosphoethanolamine + Palmitate  (cytosol_0)
   Genes: BP0395
   Note: PROTEIN_ASSOCIATION:BP0395

66. Lysophospholipase L1 2 acylglycerophosphotidate n C16 0 periplasm (R_rxn08799_c0), EC 3.1.1.5
   H2O + 1-hexadecanoyl-sn-glycerol 3-phosphate <=> 2 H+ + Glycerol-3-phosphate + Palmitate  (cytosol_0)
   Genes: BP0395
   Note: PROTEIN_ASSOCIATION:BP0395

67. isopentadecanoyl CDPdiacylglycerol sn glycerol 3 phosphate 3 phosphatidyltransferase (R_rxn10262_c0), EC 2.7.8.5
   Glycerol-3-phosphate + CDP-1,2-diisopentadecanoylglycerol <=> CMP + Diisopentadecanoylphosphatidylglycerophosphate  (cytosol_0)
   Genes: BP2082
   Note: PROTEIN_ASSOCIATION:BP2082

68. isopentadecanoyl Phosphatidylglycerophosphate phosphohydrolase (R_rxn10268_c0), EC 3.1.3.27
   H2O + Diisopentadecanoylphosphatidylglycerophosphate => H+ + Phosphate + Diisopentadecanoylphosphatidylglycerol  (cytosol_0)
   Genes: BP3488
   Note: PROTEIN_ASSOCIATION:BP3488

69. isopentadecanoyl cardiolipin synthase (R_rxn10340_c0)
   2 Diisopentadecanoylphosphatidylglycerol <=> Glycerol + Isopentadecanoylcardiolipin (B. subtilis)  (cytosol_0)
   Genes: BP3092
   Note: PROTEIN_ASSOCIATION:BP3092

70. stearoyl cardiolipin synthase (R_rxn10336_c0)
   2 Phosphatidylglycerol dioctadecanoyl <=> Glycerol + Stearoylcardiolipin (B. subtilis)  (cytosol_0)
   Genes: BP3092
   Note: PROTEIN_ASSOCIATION:BP3092

71. isoheptadecanoyl cardiolipin synthase (R_rxn10337_c0)
   2 Diisoheptadecanoylphosphatidylglycerol <=> Glycerol + Isoheptadecanoylcardiolipin (B. subtilis)  (cytosol_0)
   Genes: BP3092
   Note: PROTEIN_ASSOCIATION:BP3092

72. anteisoheptadecanoyl cardiolipin synthase (R_rxn10338_c0)
   2 Dianteisoheptadecanoylphosphatidylglycerol <=> Glycerol + Anteisoheptadecanoylcardiolipin (B. subtilis)  (cytosol_0)
   Genes: BP3092
   Note: PROTEIN_ASSOCIATION:BP3092

73. myristoyl cardiolipin synthase (R_rxn10335_c0)
   2 Phosphatidylglycerol ditetradecanoyl <=> Glycerol + Myristoylcardiolipin (B. subtilis)  (cytosol_0)
   Genes: BP3092
   Note: PROTEIN_ASSOCIATION:BP3092

74. isohexadecanoyl cardiolipin synthase (R_rxn10342_c0)
   2 Diisohexadecanoylphosphatidylglycerol <=> Glycerol + Isohexadecanoylcardiolipin (B. subtilis)  (cytosol_0)
   Genes: BP3092
   Note: PROTEIN_ASSOCIATION:BP3092

75. palmitoyl cardiolipin synthase (R_rxn10334_c0)
   2 Phosphatidylglycerol dihexadecanoyl <=> Glycerol + Palmitoylcardiolipin (B. subtilis)  (cytosol_0)
   Genes: BP3092
   Note: PROTEIN_ASSOCIATION:BP3092

76. isotetradecanoyl cardiolipin synthase (R_rxn10339_c0)
   2 Diisotetradecanoylphosphatidylglycerol <=> Glycerol + Isotetradecanoylcardiolipin (B. subtilis)  (cytosol_0)
   Genes: BP3092
   Note: PROTEIN_ASSOCIATION:BP3092

77. anteisopentadecanoyl cardiolipin synthase (R_rxn10341_c0)
   2 Dianteisopentadecanoylphosphatidylglycerol <=> Glycerol + Anteisopentadecanoylcardiolipin (B. subtilis)  (cytosol_0)
   Genes: BP3092
   Note: PROTEIN_ASSOCIATION:BP3092

78. Lysophospholipase L2 2 acylglycerophosphotidate n C12 0 (R_rxn08817_c0), EC 3.1.1.5
   H2O + 2-dodecanoyl-sn-glycerol 3-phosphate <=> 2 H+ + Glycerol-3-phosphate + ddca  (cytosol_0)
   Genes: BP0395
   Note: PROTEIN_ASSOCIATION:BP0395

79. Lysophospholipase L1 2 acylglycerophosphotidate n C12 0 periplasm (R_rxn08796_c0), EC 3.1.1.5
   H2O + 1-dodecanoyl-sn-glycerol 3-phosphate <=> H+ + Glycerol-3-phosphate + ddca  (cytosol_0)
   Genes: BP0395
   Note: PROTEIN_ASSOCIATION:BP0395

80. Lysophospholipase L2 2 acylglycerophosphotidate n C18 1 (R_rxn08823_c0), EC 3.1.1.5
   H2O + 2-octadec-11-enoyl-sn-glycerol 3-phosphate <=> 2 H+ + Glycerol-3-phosphate + octadecenoate  (cytosol_0)
   Genes: BP0395
   Note: PROTEIN_ASSOCIATION:BP0395

81. Lysophospholipase L1 2 acylglycerophosphotidate n C18 1 periplasm (R_rxn08802_c0), EC 3.1.1.5
   H2O + 1-octadec-11-enoyl-sn-glycerol 3-phosphate <=> 2 H+ + Glycerol-3-phosphate + octadecenoate  (cytosol_0)
   Genes: BP0395
   Note: PROTEIN_ASSOCIATION:BP0395

82. anteisopentadecanoyl CDPdiacylglycerol sn glycerol 3 phosphate 3 phosphatidyltransferase (R_rxn10263_c0), EC 2.7.8.5
   Glycerol-3-phosphate + CDP-1,2-dianteisopentadecanoylglycerol <=> CMP + Dianteisopentadecanoylphosphatidylglycerophosphate  (cytosol_0)
   Genes: BP2082
   Note: PROTEIN_ASSOCIATION:BP2082

83. anteisopentadecanoyl Phosphatidylglycerophosphate phosphohydrolase (R_rxn10269_c0), EC 3.1.3.27
   H2O + Dianteisopentadecanoylphosphatidylglycerophosphate => H+ + Phosphate + Dianteisopentadecanoylphosphatidylglycerol  (cytosol_0)
   Genes: BP3488
   Note: PROTEIN_ASSOCIATION:BP3488

84. Phosphatidylglycerol synthase n C16 0 (R_rxn09111_c0), EC 2.7.8.5
   Glycerol-3-phosphate + CDP-1,2-dihexadecanoylglycerol <=> CMP + Phosphatidylglycerophosphate dihexadecanoyl  (cytosol_0)
   Genes: BP2082
   Note: PROTEIN_ASSOCIATION:BP2082

85. phosphatidylglycerol phosphate phosphatase periplasm n C16 0 (R_rxn09104_c0), EC 3.1.3.27
   H2O + Phosphatidylglycerophosphate dihexadecanoyl => H+ + Phosphate + Phosphatidylglycerol dihexadecanoyl  (cytosol_0)
   Genes: BP3488
   Note: PROTEIN_ASSOCIATION:BP3488

86. Phosphatidylglycerol synthase n C18 1 (R_rxn09114_c0), EC 2.7.8.5
   Glycerol-3-phosphate + CDP-1,2-dioctadec-11-enoylglycerol <=> CMP + Phosphatidylglycerophosphate dioctadec-11-enoyl  (cytosol_0)
   Genes: BP2082
   Note: PROTEIN_ASSOCIATION:BP2082

87. phosphatidylglycerol phosphate phosphatase periplasm n C18 1 (R_rxn09107_c0), EC 3.1.3.27
   H2O + Phosphatidylglycerophosphate dioctadec-11-enoyl => H+ + Phosphate + Phosphatidylglycerol dioctadec-11-enoyl  (cytosol_0)
   Genes: BP3488
   Note: PROTEIN_ASSOCIATION:BP3488

88. Lysophospholipase L2 2 acylglycerophosphotidate n C18 0 (R_rxn08822_c0), EC 3.1.1.5
   H2O + 2-octadecanoyl-sn-glycerol 3-phosphate <=> 2 H+ + Glycerol-3-phosphate + ocdca  (cytosol_0)
   Genes: BP0395
   Note: PROTEIN_ASSOCIATION:BP0395

89. Lysophospholipase L1 2 acylglycerophosphotidate n C18 0 periplasm (R_rxn08801_c0), EC 3.1.1.5
   H2O + 1-octadecanoyl-sn-glycerol 3-phosphate <=> H+ + Glycerol-3-phosphate + ocdca  (cytosol_0)
   Genes: BP0395
   Note: PROTEIN_ASSOCIATION:BP0395

90. isohexadecanoyl CDPdiacylglycerol sn glycerol 3 phosphate 3 phosphatidyltransferase (R_rxn10264_c0), EC 2.7.8.5
   CDP-1,2-diisohexadecanoylglycerol + Glycerol-3-phosphate <=> CMP + Diisohexadecanoylphosphatidylglycerophosphate  (cytosol_0)
   Genes: BP2082
   Note: PROTEIN_ASSOCIATION:BP2082

91. isohexadecanoyl Phosphatidylglycerophosphate phosphohydrolase (R_rxn10270_c0), EC 3.1.3.27
   H2O + Diisohexadecanoylphosphatidylglycerophosphate => H+ + Phosphate + Diisohexadecanoylphosphatidylglycerol  (cytosol_0)
   Genes: BP3488
   Note: PROTEIN_ASSOCIATION:BP3488

92. Lysophospholipase L2 2 acylglycerophosphotidate n C16 1 (R_rxn08821_c0), EC 3.1.1.5
   H2O + 2-hexadec-9-enoyl-sn-glycerol 3-phosphate <=> 2 H+ + hexadecenoate + Glycerol-3-phosphate  (cytosol_0)
   Genes: BP0395
   Note: PROTEIN_ASSOCIATION:BP0395

93. glycerol 3 phosphate dehydrogenase menaquinone 8 (R_rxn08557_c0), EC 1.1.99.5
   Glycerol-3-phosphate + Menaquinone 8 => Glycerone-phosphate + Menaquinol 8  (cytosol_0)
   Genes: BP2644
   Note: PROTEIN_ASSOCIATION:BP2644

94. fumarate reductase (R_rxn08527_c0), EC 1.3.99.1
   Fumarate + Menaquinol 8 <=> Succinate + Menaquinone 8  (cytosol_0)
   Genes: BP2361 or unknown genes and BP2362 and BP2363) or (BP2360 and BP2361)
   Note: PROTEIN_ASSOCIATION:(BP2361 or (Unknown and Unknown and Unknown and Unknown and BP2362 and BP2363) or (BP2360 and BP2361))

95. fumarate reductase (R_rxn08528_c0), EC 1.3.99.1
   Fumarate + 2-Demethylmenaquinol 8 <=> Succinate + 2-Demethylmenaquinone 8  (cytosol_0)
   Genes: BP2361 or unknown genes and BP2362 and BP2363 and unknown gene) or (BP2360 and BP2361)
   Note: PROTEIN_ASSOCIATION:(BP2361 or (Unknown and Unknown and Unknown and BP2362 and BP2363 and Unknown) or (BP2360 and BP2361))

96. quinone reductase (R_rxn08976_c0), EC 1.6.5.2, 1.6.5.3
   H+ + NADH + 2-Demethylmenaquinone 8 => NAD + 2-Demethylmenaquinol 8  (cytosol_0)
   Genes: BP3491
   Note: PROTEIN_ASSOCIATION:BP3491

97. Glycolate oxidase (R_rxn08657_c0)
   2-Demethylmenaquinone 8 + Glycolate => 2-Demethylmenaquinol 8 + Glyoxalate  (cytosol_0)
   Genes: BP2903 and BP2904 and BP2905
   Note: PROTEIN_ASSOCIATION:(BP2903 and BP2904 and BP2905)

98. aldehyde dehydrogenase glyoxylate NAD (R_rxn05734_c0)
   H2O + NAD + Glyoxalate <=> 2 H+ + NADH + Oxalate  (cytosol_0)
   Genes: BP2303 or BP2157 or BP0360
   Note: PROTEIN_ASSOCIATION:(BP2303 or BP2157 or BP0360)

99. Glycolate oxidase (R_rxn08655_c0)
   Ubiquinone-8 + Glycolate <=> Ubiquinol-8 + Glyoxalate  (cytosol_0)
   Genes: BP2905 and BP2903 and BP2904
   Note: PROTEIN_ASSOCIATION:(BP2905 and BP2903 and BP2904)

100. NADH dehydrogenase menaquinone 8 0 protons (R_rxn08971_c0), EC 1.6.5.3
   H+ + NADH + Menaquinone 8 => NAD + Menaquinol 8  (cytosol_0)
   Genes: BP3491
   Note: PROTEIN_ASSOCIATION:BP3491

101. L Lactate dehydrogenase menaquinone (R_rxn08793_c0), EC 1.1.2.3
   Menaquinone 8 + L-Lactate => Pyruvate + Menaquinol 8  (cytosol_0)
   Genes: BP0484 or BP1293 or BP1669
   Note: PROTEIN_ASSOCIATION:(BP0484 or BP1293 or BP1669)

102. 2 Acetolactate pyruvate lyase carboxylating (R_rxn02185_c0), EC 2.2.1.6
   TPP + ALCTT <=> 2-Hydroxyethyl-ThPP + Pyruvate  (cytosol_0)
   Genes: BP0789 and BP0790
   Note: PROTEIN_ASSOCIATION:(BP0789 and BP0790)

103. S 2 Aceto 2 hydroxybutanoate pyruvate lyase carboxylating (R_rxn03194_c0), EC 2.2.1.6
   2-Hydroxyethyl-ThPP + 2-Oxobutyrate <=> TPP + 2-Aceto-2-hydroxybutanoate  (cytosol_0)
   Genes: BP0789 and BP0790
   Note: PROTEIN_ASSOCIATION:(BP0789 and BP0790)

104. Glycolate oxidase (R_rxn08656_c0)
   Menaquinone 8 + Glycolate => Menaquinol 8 + Glyoxalate  (cytosol_0)
   Genes: BP2905 and BP2904 and BP2903
   Note: PROTEIN_ASSOCIATION:(BP2905 and BP2904 and BP2903)

105. Phosphatidylglycerol synthase n C18 0 (R_rxn09113_c0), EC 2.7.8.5
   Glycerol-3-phosphate + CDP-1,2-dioctadecanoylglycerol <=> CMP + Phosphatidylglycerophosphate dioctadecanoyl  (cytosol_0)
   Genes: BP2082
   Note: PROTEIN_ASSOCIATION:BP2082

106. phosphatidylglycerol phosphate phosphatase periplasm n C18 0 (R_rxn09106_c0), EC 3.1.3.27
   H2O + Phosphatidylglycerophosphate dioctadecanoyl => H+ + Phosphate + Phosphatidylglycerol dioctadecanoyl  (cytosol_0)
   Genes: BP3488
   Note: PROTEIN_ASSOCIATION:BP3488

107. Lysophospholipase L2 2 acylglycerophosphotidate n C16 0 (R_rxn08820_c0), EC 3.1.1.5
   H2O + 2-hexadecanoyl-sn-glycerol 3-phosphate <=> 2 H+ + Glycerol-3-phosphate + Palmitate  (cytosol_0)
   Genes: BP0395
   Note: PROTEIN_ASSOCIATION:BP0395

108. Phosphatidylglycerol synthase n C14 1 (R_rxn09110_c0), EC 2.7.8.5
   Glycerol-3-phosphate + CDP-1,2-ditetradec-7-enoylglycerol <=> CMP + Phosphatidylglycerophosphate ditetradec-7-enoyl  (cytosol_0)
   Genes: BP2082
   Note: PROTEIN_ASSOCIATION:BP2082

109. phosphatidylglycerol phosphate phosphatase periplasm n C14 1 (R_rxn09103_c0), EC 3.1.3.27
   H2O + Phosphatidylglycerophosphate ditetradec-7-enoyl => H+ + Phosphate + Phosphatidylglycerol ditetradec-7-enoyl  (cytosol_0)
   Genes: BP3488
   Note: PROTEIN_ASSOCIATION:BP3488

110. Lysophospholipase L2 2 acylglycerophosphotidate n C14 0 (R_rxn08818_c0), EC 3.1.1.5
   H2O + 2-tetradecanoyl-sn-glycerol 3-phosphate <=> 2 H+ + Glycerol-3-phosphate + Myristic acid  (cytosol_0)
   Genes: BP0395
   Note: PROTEIN_ASSOCIATION:BP0395

111. anteisoheptadecanoyl CDPdiacylglycerol sn glycerol 3 phosphate 3 phosphatidyltransferase (R_rxn10260_c0), EC 2.7.8.5
   Glycerol-3-phosphate + CDP-1,2-dianteisoheptadecanoylglycerol <=> CMP + Dianteisoheptadecanoylphosphatidylglycerophosphate  (cytosol_0)
   Genes: BP2082
   Note: PROTEIN_ASSOCIATION:BP2082

112. anteisoheptadecanoyl Phosphatidylglycerophosphate phosphohydrolase (R_rxn10266_c0), EC 3.1.3.27
   H2O + Dianteisoheptadecanoylphosphatidylglycerophosphate => H+ + Phosphate + Dianteisoheptadecanoylphosphatidylglycerol  (cytosol_0)
   Genes: BP3488
   Note: PROTEIN_ASSOCIATION:BP3488

113. Phosphatidylglycerol synthase n C14 0 (R_rxn09109_c0), EC 2.7.8.5
   Glycerol-3-phosphate + CDP-1,2-ditetradecanoylglycerol <=> CMP + Phosphatidylglycerophosphate ditetradecanoyl  (cytosol_0)
   Genes: BP2082
   Note: PROTEIN_ASSOCIATION:BP2082

114. phosphatidylglycerol phosphate phosphatase periplasm n C14 0 (R_rxn09102_c0), EC 3.1.3.27
   H2O + Phosphatidylglycerophosphate ditetradecanoyl => H+ + Phosphate + Phosphatidylglycerol ditetradecanoyl  (cytosol_0)
   Genes: BP3488
   Note: PROTEIN_ASSOCIATION:BP3488

115. isoheptadecanoyl CDPdiacylglycerol sn glycerol 3 phosphate 3 phosphatidyltransferase (R_rxn10259_c0), EC 2.7.8.5
   Glycerol-3-phosphate + CDP-1,2-diisoheptadecanoylglycerol <=> CMP + Diisoheptadecanoylphosphatidylglycerophosphate  (cytosol_0)
   Genes: BP2082
   Note: PROTEIN_ASSOCIATION:BP2082

116. isoheptadecanoyl Phosphatidylglycerophosphate phosphohydrolase (R_rxn10265_c0), EC 3.1.3.27
   H2O + Diisoheptadecanoylphosphatidylglycerophosphate => H+ + Phosphate + Diisoheptadecanoylphosphatidylglycerol  (cytosol_0)
   Genes: BP3488
   Note: PROTEIN_ASSOCIATION:BP3488

117. Lysophospholipase L1 2 acylglycerophosphotidate n C16 1 periplasm (R_rxn08800_c0), EC 3.1.1.5
   H2O + 1-hexadec-9-enoyl-sn-glycerol 3-phosphate <=> 2 H+ + hexadecenoate + Glycerol-3-phosphate  (cytosol_0)
   Genes: BP0395
   Note: PROTEIN_ASSOCIATION:BP0395

118. isotetradecanoyl CDPdiacylglycerol sn glycerol 3 phosphate 3 phosphatidyltransferase (R_rxn10261_c0), EC 2.7.8.5
   Glycerol-3-phosphate + CDP-1,2-diisotetradecanoylglycerol <=> CMP + Diisotetradecanoylphosphatidylglycerophosphate  (cytosol_0)
   Genes: BP2082
   Note: PROTEIN_ASSOCIATION:BP2082

119. isotetradecanoyl Phosphatidylglycerophosphate phosphohydrolase (R_rxn10267_c0), EC 3.1.3.27
   H2O + Diisotetradecanoylphosphatidylglycerophosphate => H+ + Phosphate + Diisotetradecanoylphosphatidylglycerol  (cytosol_0)
   Genes: BP3488
   Note: PROTEIN_ASSOCIATION:BP3488

120. Lysophospholipase L1 2 acylglycerophosphotidate n C14 0 periplasm (R_rxn08797_c0), EC 3.1.1.5
   H2O + 1-tetradecanoyl-sn-glycerol 3-phosphate <=> H+ + Glycerol-3-phosphate + Myristic acid  (cytosol_0)
   Genes: BP0395
   Note: PROTEIN_ASSOCIATION:BP0395

121. Phosphatidylglycerol synthase n C12 0 (R_rxn09108_c0), EC 2.7.8.5
   Glycerol-3-phosphate + CDP-1,2-didodecanoylglycerol <=> CMP + Phosphatidylglycerophosphate didodecanoyl  (cytosol_0)
   Genes: BP2082
   Note: PROTEIN_ASSOCIATION:BP2082